pkno (Chenmengpin/computational-biology): Glycolysis
Organism: an organism or community that the file does not name
20 reactions and 19 genes.

- 2,3-Disphospho-D-glycerate + H2O → 3-Phospho-D-glycerate + Phosphate in the cytosol. Diphosphoglycerate phosphatase, encoded by PKNH_0505100.
- 3-Phospho-D-glycerate + H2O → (R)-Glycerate + Phosphate in the cytosol. 3-phosphoglycerate phosphatase, encoded by PKNH_0505100.
- ATP + (R)-Glycerate → D-Glycerate2-phosphate + ADP + H+ in the cytosol. glycerate kinase (EC 2.7.1.165, 2.7.1.31), encoded by PKNH_1249400.
- D-Glycerate2-phosphate ⇌ H2O + Phosphoenolpyruvate in the cytosol. enolase (EC 4.2.1.11), encoded by PKNH_0816200.
- H2O + Phosphoenolpyruvate → Phosphate + Pyruvate in the cytosol. Phosphoenolpyruvate phosphatase, encoded by PKNH_0505100.
- L-Lactate + Nicotinamideadeninedinucleotide ⇌ H+ + Nicotinamideadeninedinucleotide-reduced + Pyruvate in the cytosol. L-lactate dehydrogenase (EC 1.1.1.27), encoded by PKNH_1203600 or (PKNH_1131900 or PKNH_1203900).
- Glyceraldehyde3-phosphate + Nicotinamideadeninedinucleotide + Phosphate ⇌ 3-Phospho-D-glyceroylphosphate + H+ + Nicotinamideadeninedinucleotide-reduced in the cytosol. glyceraldehyde-3-phosphate dehydrogenase (EC 1.2.1.12, 1.2.1.59), encoded by PKNH_1218700.
- 3-Phospho-D-glyceroylphosphate + H2O → 3-Phospho-D-glycerate + H+ + Phosphate in the cytosol. acylphosphatase (EC 3.6.1.7), encoded by PKNH_0909200.
- 3-Phospho-D-glycerate + ATP ⇌ 3-Phospho-D-glyceroylphosphate + ADP in the cytosol. phosphoglycerate kinase (EC 2.7.2.3), encoded by PKNH_0720500.
- D-Glycerate2-phosphate ⇌ 3-Phospho-D-glycerate in the cytosol. phosphoglycerate mutase (EC 5.4.2.1, 5.4.2.11, 5.4.2.12), encoded by PKNH_0505100 or PKNH_0917800.
- 3-Mercaptolactate + Nicotinamideadeninedinucleotide ⇌ H+ + Mercaptopyruvate + Nicotinamideadeninedinucleotide-reduced in the cytosol. 3-Mercaptolactate:NAD+ oxidoreductase, encoded by PKNH_1131900 or PKNH_1203900.
- ADP + H+ + Phosphoenolpyruvate → ATP + Pyruvate in the cytosol. pyruvate kinase (EC 2.7.1.40), encoded by PKNH_1123000.
- ATP + Glycerol → ADP + Glycerol3-phosphate + H+ in the cytosol. glycerol kinase (EC 2.7.1.30), encoded by PKNH_1249400.
- D-Glucose1-phosphate ⇌ D-Glucose6-phosphate in the cytosol. phosphoglucomutase (EC 5.4.2.2, 5.4.2.5, 5.4.2.8), encoded by PKNH_0812300.
- D-Glucose6-phosphate + H2O → D-Glucose + Phosphate in the cytosol. glucose-6-phosphate phosphatase (EC 3.1.3.58, 3.1.3.9), encoded by PKNH_1424000.
- D-Glucose6-phosphate ⇌ D-Fructose6-phosphate in the cytosol. glucose-6-phosphate isomerase (EC 5.3.1.9), encoded by PKNH_0422600.
- ATP + D-Fructose6-phosphate → ADP + D-Fructose1,6-bisphosphate + H+ in the cytosol. phosphofructokinase (EC 2.7.1.11), encoded by PKNH_0926400 or PKNH_0713400.
- D-Fructose1,6-bisphosphate ⇌ Dihydroxyacetonephosphate + Glyceraldehyde3-phosphate in the cytosol. fructose-bisphosphate aldolase (EC 4.1.2.13), encoded by PKNH_1237500.
- Dihydroxyacetonephosphate ⇌ Glyceraldehyde3-phosphate in the cytosol. triose-phosphate isomerase (EC 5.3.1.1), encoded by PKNH_1242400 or PKNH_0822700.
- D-Fructose1,6-bisphosphate + H2O → D-Fructose6-phosphate + Phosphate in the cytosol. fructose-bisphosphatase (EC 3.1.3.11), encoded by PKNH_0505100.

Genes: PKNH_0505100, PKNH_0909200, PKNH_0816200, PKNH_1237500, PKNH_1424000, PKNH_1218700, PKNH_1249400, PKNH_1203600, PKNH_1131900, PKNH_1203900, PKNH_0926400, PKNH_0713400, PKNH_0422600, PKNH_0720500, PKNH_0917800, PKNH_0812300, PKNH_1123000, PKNH_1242400, PKNH_0822700